# Microbial metabolism in diverse environments - Methanosarcina barkeri MS (part 1 of 2)
KEGG pathway mby01120
Organism: Methanosarcina barkeri MS (Prokaryotes > Archaea > Methanobacteriota > Methanosarcina)
Projected from a reference pathway through KEGG orthologs, so not all of it need apply to this organism.
Class: Pathway map

2-Oxocarboxylic acid chain extension, 2-oxoglutarate => 2-oxoadipate => 2-oxopimelate => 2-oxosuberate (module M00608, complete in this genome)
1) 2-Oxoglutarate + Acetyl-CoA <=> (R)-2-Hydroxybutane-1,2,4-tricarboxylate. Acetyl-CoA + H2O + 2-Oxoglutarate <=> (R)-2-Hydroxybutane-1,2,4-tricarboxylate + CoA (R00271, EC 2.3.3.14). Catalysed by methanogen homocitrate synthase: MSBRM_2239.
2) (R)-2-Hydroxybutane-1,2,4-tricarboxylate <=> (Z)-But-1-ene-1,2,4-tricarboxylate. (R)-2-Hydroxybutane-1,2,4-tricarboxylate <=> (Z)-But-1-ene-1,2,4-tricarboxylate + H2O (R03444, EC 4.2.1.114). Catalysed by methanogen homoaconitase large subunit: MSBRM_0704; methanogen homoaconitase small subunit: MSBRM_1355, MSBRM_2710.
3) (Z)-But-1-ene-1,2,4-tricarboxylate <=> Homoisocitrate. Homoisocitrate <=> (Z)-But-1-ene-1,2,4-tricarboxylate + H2O (R04371, EC 4.2.1.114). Catalysed by methanogen homoaconitase large subunit: MSBRM_0704; methanogen homoaconitase small subunit: MSBRM_1355, MSBRM_2710.
  Alternative to steps 2-3: (R)-2-Hydroxybutane-1,2,4-tricarboxylate <=> Homoisocitrate (R09720, EC 4.2.1.114). Catalysed by methanogen homoaconitase large subunit: MSBRM_0704; methanogen homoaconitase small subunit: MSBRM_1355, MSBRM_2710.
4) Homoisocitrate <=> 2-Oxoadipate. Homoisocitrate + NAD+ <=> 2-Oxoadipate + CO2 + NADH + H+ (R01934, EC 1.1.1.87). Catalysed by methanogen homoisocitrate dehydrogenase: MSBRM_2706.
5) 2-Oxoadipate + Acetyl-CoA <=> (R)-(Homo)2-citrate. 2-Oxoadipate + Acetyl-CoA + H2O <=> (R)-(Homo)2-citrate + CoA (R08331, EC 2.3.3.-). Catalysed by methanogen homocitrate synthase: MSBRM_2239.
6) (R)-(Homo)2-citrate <=> cis-(Homo)2-aconitate. (R)-(Homo)2-citrate <=> cis-(Homo)2-aconitate + H2O (R10392, EC 4.2.1.114). Catalysed by methanogen homoaconitase large subunit: MSBRM_0704; methanogen homoaconitase small subunit: MSBRM_1355, MSBRM_2710.
7) cis-(Homo)2-aconitate <=> (-)-threo-Iso(homo)2-citrate. cis-(Homo)2-aconitate + H2O <=> (-)-threo-Iso(homo)2-citrate (R10393, EC 4.2.1.114). Catalysed by methanogen homoaconitase large subunit: MSBRM_0704; methanogen homoaconitase small subunit: MSBRM_1355, MSBRM_2710.
  Alternative to steps 6-7: (R)-(Homo)2-citrate <=> (-)-threo-Iso(homo)2-citrate (R10391, EC 4.2.1.114). Catalysed by methanogen homoaconitase large subunit: MSBRM_0704; methanogen homoaconitase small subunit: MSBRM_1355, MSBRM_2710.
8) (-)-threo-Iso(homo)2-citrate <=> 2-Oxopimelate. (-)-threo-Iso(homo)2-citrate + NAD+ <=> 2-Oxopimelate + CO2 + NADH + H+ (R08214, EC 1.1.1.-). Catalysed by methanogen homoisocitrate dehydrogenase: MSBRM_2706.
9) 2-Oxopimelate + Acetyl-CoA <=> (R)-(Homo)3-citrate. 2-Oxopimelate + Acetyl-CoA + H2O <=> (R)-(Homo)3-citrate + CoA (R08332, EC 2.3.3.-). Catalysed by methanogen homocitrate synthase: MSBRM_2239.
10) (R)-(Homo)3-citrate <=> cis-(Homo)3-aconitate. (R)-(Homo)3-citrate <=> cis-(Homo)3-aconitate + H2O (R10395, EC 4.2.1.114). Catalysed by methanogen homoaconitase large subunit: MSBRM_0704; methanogen homoaconitase small subunit: MSBRM_1355, MSBRM_2710.
11) cis-(Homo)3-aconitate <=> (-)-threo-Iso(homo)3-citrate. cis-(Homo)3-aconitate + H2O <=> (-)-threo-Iso(homo)3-citrate (R10396, EC 4.2.1.114). Catalysed by methanogen homoaconitase large subunit: MSBRM_0704; methanogen homoaconitase small subunit: MSBRM_1355, MSBRM_2710.
  Alternative to steps 10-11: (R)-(Homo)3-citrate <=> (-)-threo-Iso(homo)3-citrate (R10394, EC 4.2.1.114). Catalysed by methanogen homoaconitase large subunit: MSBRM_0704; methanogen homoaconitase small subunit: MSBRM_1355, MSBRM_2710.
12) (-)-threo-Iso(homo)3-citrate <=> 2-Oxosuberate. (-)-threo-Iso(homo)3-citrate + NAD+ <=> 2-Oxosuberate + CO2 + NADH + H+ (R08215, EC 1.1.1.-). Catalysed by methanogen homoisocitrate dehydrogenase: MSBRM_2706.

Methanogenesis, CO2 => methane (module M00567, complete in this genome)
1) CO2 <=> Formylmethanofuran. Formylmethanofuran + 2 Oxidized ferredoxin + H2O <=> Methanofuran + 2 Reduced ferredoxin + CO2 + 2 H+ (R03015, EC 1.2.7.12). Catalysed by formylmethanofuran dehydrogenase subunit A: MSBRM_0391, MSBRM_0640, MSBRM_0648; formylmethanofuran dehydrogenase subunit B: MSBRM_0394, MSBRM_0643, MSBRM_0647, MSBRM_1480, MSBRM_2897; formylmethanofuran dehydrogenase subunit C: MSBRM_0392, MSBRM_0641, MSBRM_0649; formylmethanofuran dehydrogenase subunit D: MSBRM_0393, MSBRM_0642, MSBRM_0646, MSBRM_1479; 4Fe-4S ferredoxin: MSBRM_0390, MSBRM_0639, MSBRM_1493; 4Fe-4S ferredoxin: MSBRM_1481; formylmethanofuran dehydrogenase subunit E: MSBRM_0389, MSBRM_0520.
2) Formylmethanofuran <=> 5-Formyl-5,6,7,8-tetrahydromethanopterin. Formylmethanofuran + 5,6,7,8-Tetrahydromethanopterin <=> Methanofuran + 5-Formyl-5,6,7,8-tetrahydromethanopterin (R03390, EC 2.3.1.101). Catalysed by formylmethanofuran--tetrahydromethanopterin N-formyltransferase: MSBRM_3513.
3) 5-Formyl-5,6,7,8-tetrahydromethanopterin <=> 5,10-Methenyltetrahydromethanopterin. 5,10-Methenyltetrahydromethanopterin + H2O <=> 5-Formyl-5,6,7,8-tetrahydromethanopterin + H+ (R03464, EC 3.5.4.27). Catalysed by methenyltetrahydromethanopterin cyclohydrolase: MSBRM_1678.
4) 5,10-Methenyltetrahydromethanopterin <=> 5,10-Methylenetetrahydromethanopterin. 5,10-Methylenetetrahydromethanopterin + Coenzyme F420 + H+ <=> 5,10-Methenyltetrahydromethanopterin + Reduced coenzyme F420 (R04456, EC 1.5.98.1). Catalysed by methylenetetrahydromethanopterin dehydrogenase: MSBRM_3350.
5) 5,10-Methylenetetrahydromethanopterin <=> 5-Methyl-5,6,7,8-tetrahydromethanopterin. 5,10-Methylenetetrahydromethanopterin + Reduced coenzyme F420 <=> 5-Methyl-5,6,7,8-tetrahydromethanopterin + Coenzyme F420 (R04464, EC 1.5.98.2). Catalysed by 5,10-methylenetetrahydromethanopterin reductase: MSBRM_2698.
6) 5-Methyl-5,6,7,8-tetrahydromethanopterin + Coenzyme M => 2-(Methylthio)ethanesulfonate. 5-Methyl-5,6,7,8-tetrahydromethanopterin + Coenzyme M + 2 Sodium cation(side 1) <=> 5,6,7,8-Tetrahydromethanopterin + 2-(Methylthio)ethanesulfonate + 2 Sodium cation(side 2) (R04347, EC 7.2.1.4). Catalysed by tetrahydromethanopterin S-methyltransferase subunit A: MSBRM_0356, MSBRM_0612, MSBRM_2435, MSBRM_2967; tetrahydromethanopterin S-methyltransferase subunit B: MSBRM_0357; tetrahydromethanopterin S-methyltransferase subunit C: MSBRM_0358; tetrahydromethanopterin S-methyltransferase subunit D: MSBRM_0359; tetrahydromethanopterin S-methyltransferase subunit E: MSBRM_0360; tetrahydromethanopterin S-methyltransferase subunit F: MSBRM_0355; tetrahydromethanopterin S-methyltransferase subunit G: MSBRM_0354; tetrahydromethanopterin S-methyltransferase subunit H: MSBRM_0353, MSBRM_2436.
7) 2-(Methylthio)ethanesulfonate + Coenzyme B <=> Methane + Coenzyme M 7-mercaptoheptanoylthreonine-phosphate heterodisulfide. Coenzyme B + 2-(Methylthio)ethanesulfonate <=> Coenzyme M 7-mercaptoheptanoylthreonine-phosphate heterodisulfide + Methane (R04541, EC 2.8.4.1). Catalysed by methyl-coenzyme M reductase alpha subunit: MSBRM_0101; methyl-coenzyme M reductase beta subunit: MSBRM_0097; methyl-coenzyme M reductase gamma subunit: MSBRM_0100.
8) Coenzyme M 7-mercaptoheptanoylthreonine-phosphate heterodisulfide <=> Coenzyme B + Coenzyme M. Coenzyme B + Coenzyme M + 2 Oxidized ferredoxin <=> Coenzyme M 7-mercaptoheptanoylthreonine-phosphate heterodisulfide + 2 Reduced ferredoxin + 2 H+ (R11931, EC 1.8.7.3). Catalysed by heterodisulfide reductase subunit A2: MSBRM_1492; heterodisulfide reductase subunit B2: MSBRM_3200; heterodisulfide reductase subunit C2: MSBRM_3201; heterodisulfide reductase subunit A1: MSBRM_0713; heterodisulfide reductase subunit B1: MSBRM_0711; heterodisulfide reductase subunit C1: MSBRM_0712. Alternatively: Coenzyme M 7-mercaptoheptanoylthreonine-phosphate heterodisulfide + Dihydromethanophenazine <=> Coenzyme B + Coenzyme M + Methanophenazine (R04540, EC 1.8.98.1). Catalysed by heterodisulfide reductase subunit D: MSBRM_2859; heterodisulfide reductase subunit E: MSBRM_2860. Alternatively: Coenzyme B + Coenzyme M + 2 Coenzyme F420 + 2 Reduced ferredoxin + 2 H+ <=> Coenzyme M 7-mercaptoheptanoylthreonine-phosphate heterodisulfide + 2 Reduced coenzyme F420 + 2 Oxidized ferredoxin (R11928, EC 1.8.98.4). Catalysed by heterodisulfide reductase subunit A2: MSBRM_1492; heterodisulfide reductase subunit B2: MSBRM_3200; heterodisulfide reductase subunit C2: MSBRM_3201. Alternatively: Coenzyme B + Coenzyme M + 2 Reduced ferredoxin + 2 H+ <=> Coenzyme M 7-mercaptoheptanoylthreonine-phosphate heterodisulfide + 2 Oxidized ferredoxin + 2 Hydrogen (R11943, EC 1.8.98.5). Catalysed by heterodisulfide reductase subunit A2: MSBRM_1492; heterodisulfide reductase subunit B2: MSBRM_3200; heterodisulfide reductase subunit C2: MSBRM_3201. Alternatively: Coenzyme B + Coenzyme M + 2 Reduced ferredoxin + 2 CO2 + 2 H+ <=> Coenzyme M 7-mercaptoheptanoylthreonine-phosphate heterodisulfide + 2 Oxidized ferredoxin + 2 Formate (R11944, EC 1.8.98.6). Catalysed by formate dehydrogenase (coenzyme F420) beta subunit: MSBRM_2895; heterodisulfide reductase subunit A2: MSBRM_1492; heterodisulfide reductase subunit B2: MSBRM_3200; heterodisulfide reductase subunit C2: MSBRM_3201; formate dehydrogenase (coenzyme F420) alpha subunit: MSBRM_2896.

Methanogenesis, acetate => methane (module M00357, complete in this genome)
1) Acetate <=> Acetyl phosphate. ATP + Acetate <=> ADP + Acetyl phosphate (R00315, EC 2.7.2.1). Catalysed by acetate kinase: MSBRM_2524.
2) Acetyl phosphate <=> Acetyl-CoA. Acetyl-CoA + Orthophosphate <=> CoA + Acetyl phosphate (R00230, EC 2.3.1.8). Catalysed by phosphate acetyltransferase: MSBRM_2525.
  Alternative to steps 1-2: Acetate <=> Acetyl-CoA. ATP + Acetate + CoA <=> AMP + Diphosphate + Acetyl-CoA (R00235, EC 6.2.1.1). Catalysed by acetyl-CoA synthetase: MSBRM_2266.
3) Acetyl-CoA <=> 5-Methyl-5,6,7,8-tetrahydromethanopterin. Acetyl-CoA + 5,6,7,8-Tetrahydromethanopterin <=> CoA + 5-Methyl-5,6,7,8-tetrahydromethanopterin + CO (R09096). Catalysed by acetyl-CoA decarbonylase/synthase, CODH/ACS complex subunit beta: MSBRM_0626, MSBRM_2757; acetyl-CoA decarbonylase/synthase, CODH/ACS complex subunit delta: MSBRM_0624, MSBRM_2759; acetyl-CoA decarbonylase/synthase, CODH/ACS complex subunit gamma: MSBRM_0623, MSBRM_2760.
4) 5-Methyl-5,6,7,8-tetrahydromethanopterin + Coenzyme M => 2-(Methylthio)ethanesulfonate. Reaction R04347 (MSBRM_0356, MSBRM_0612, MSBRM_2435, MSBRM_2967, MSBRM_0357, MSBRM_0358, MSBRM_0359, MSBRM_0360, MSBRM_0355, MSBRM_0354, MSBRM_0353, MSBRM_2436), as in step 6 of module M00567.
5) 2-(Methylthio)ethanesulfonate + Coenzyme B <=> Methane + Coenzyme M 7-mercaptoheptanoylthreonine-phosphate heterodisulfide. Reaction R04541 (MSBRM_0101, MSBRM_0097, MSBRM_0100), as in step 7 of module M00567.
6) Coenzyme M 7-mercaptoheptanoylthreonine-phosphate heterodisulfide <=> Coenzyme B + Coenzyme M. Reaction R11931 (MSBRM_1492, MSBRM_3200, MSBRM_3201, MSBRM_0713, MSBRM_0711, MSBRM_0712), as in step 8 of module M00567. Alternatively: Reaction R04540 (MSBRM_2859, MSBRM_2860), as in step 8 of module M00567. Alternatively: Reaction R11928 (MSBRM_1492, MSBRM_3200, MSBRM_3201), as in step 8 of module M00567. Alternatively: Reaction R11943 (MSBRM_1492, MSBRM_3200, MSBRM_3201), as in step 8 of module M00567. Alternatively: Reaction R11944 (MSBRM_2895, MSBRM_1492, MSBRM_3200, MSBRM_3201, MSBRM_2896), as in step 8 of module M00567.

Methanogenesis, methylamine/dimethylamine/trimethylamine => methane (module M00563, complete in this genome)
1) Methylamine <=> 2-(Methylthio)ethanesulfonate. Methylamine + Coenzyme M <=> Ammonia + 2-(Methylthio)ethanesulfonate (R09998, EC 2.1.1.247, 2.1.1.248). Catalysed by [methyl-Co(III) methylamine-specific corrinoid protein]:coenzyme M methyltransferase: MSBRM_0152; methylamine---corrinoid protein Co-methyltransferase: MSBRM_0150, MSBRM_1850; monomethylamine corrinoid protein: MSBRM_0151, MSBRM_1851.
2) New starting compound: Dimethylamine <=> 2-(Methylthio)ethanesulfonate. Dimethylamine + Coenzyme M <=> 2-(Methylthio)ethanesulfonate + Methylamine (R09999, EC 2.1.1.247, 2.1.1.249). Catalysed by [methyl-Co(III) methylamine-specific corrinoid protein]:coenzyme M methyltransferase: MSBRM_0152; dimethylamine---corrinoid protein Co-methyltransferase: MSBRM_0457, MSBRM_0926, MSBRM_0957; dimethylamine corrinoid protein: MSBRM_0462, MSBRM_0927, MSBRM_0956.
3) New starting compound: Trimethylamine <=> 2-(Methylthio)ethanesulfonate. Trimethylamine + Coenzyme M <=> 2-(Methylthio)ethanesulfonate + Dimethylamine (R09124, EC 2.1.1.247, 2.1.1.250). Catalysed by [methyl-Co(III) methylamine-specific corrinoid protein]:coenzyme M methyltransferase: MSBRM_0152; trimethylamine---corrinoid protein Co-methyltransferase: MSBRM_0461; trimethylamine corrinoid protein: MSBRM_0460, MSBRM_1073.
4) 2-(Methylthio)ethanesulfonate + Coenzyme B <=> Methane + Coenzyme M 7-mercaptoheptanoylthreonine-phosphate heterodisulfide. Reaction R04541 (MSBRM_0101, MSBRM_0097, MSBRM_0100), as in step 7 of module M00567.
5) Coenzyme M 7-mercaptoheptanoylthreonine-phosphate heterodisulfide <=> Coenzyme B. Reaction R11931 (MSBRM_1492, MSBRM_3200, MSBRM_3201, MSBRM_0713, MSBRM_0711, MSBRM_0712), as in step 8 of module M00567. Alternatively: Reaction R04540 (MSBRM_2859, MSBRM_2860), as in step 8 of module M00567. Alternatively: Reaction R11928 (MSBRM_1492, MSBRM_3200, MSBRM_3201), as in step 8 of module M00567. Alternatively: Reaction R11943 (MSBRM_1492, MSBRM_3200, MSBRM_3201), as in step 8 of module M00567. Alternatively: Reaction R11944 (MSBRM_2895, MSBRM_1492, MSBRM_3200, MSBRM_3201, MSBRM_2896), as in step 8 of module M00567.

F420 biosynthesis, archaea (module M00378, complete in this genome)
1) 5-Amino-6-(1-D-ribitylamino)uracil <=> 5-Amino-5-(4-hydroxybenzyl)-6-(D-ribitylimino)-5,6-dihydrouracil. 5-Amino-6-(1-D-ribitylamino)uracil + L-Tyrosine + S-Adenosyl-L-methionine <=> 5-Amino-5-(4-hydroxybenzyl)-6-(D-ribitylimino)-5,6-dihydrouracil + Iminoglycine + L-Methionine + 5'-Deoxyadenosine (R12161, EC 2.5.1.147). Catalysed by 5-amino-6-(D-ribitylamino)uracil---L-tyrosine 4-hydroxyphenyl transferase: MSBRM_1567, MSBRM_1568.
2) 5-Amino-5-(4-hydroxybenzyl)-6-(D-ribitylimino)-5,6-dihydrouracil <=> 7,8-Didemethyl-8-hydroxy-5-deazariboflavin. 5-Amino-5-(4-hydroxybenzyl)-6-(D-ribitylimino)-5,6-dihydrouracil + S-Adenosyl-L-methionine <=> 7,8-Didemethyl-8-hydroxy-5-deazariboflavin + Ammonia + L-Methionine + 5'-Deoxyadenosine (R12162, EC 4.3.1.32). Catalysed by 7,8-didemethyl-8-hydroxy-5-deazariboflavin synthase: MSBRM_1566.
3) New starting compound: (2S)-2-Phospholactate <=> (2S)-Lactyl-2-diphospho-5'-guanosine. (2S)-2-Phospholactate + GTP <=> (2S)-Lactyl-2-diphospho-5'-guanosine + Diphosphate (R09397, EC 2.7.7.68). Catalysed by 2-phospho-L-lactate/phosphoenolpyruvate guanylyltransferase: MSBRM_1569.
4) (2S)-Lactyl-2-diphospho-5'-guanosine + 7,8-Didemethyl-8-hydroxy-5-deazariboflavin <=> Coenzyme F420-0. 7,8-Didemethyl-8-hydroxy-5-deazariboflavin + (2S)-Lactyl-2-diphospho-5'-guanosine <=> Coenzyme F420-0 + GMP (R09398, EC 2.7.8.28). Catalysed by LPPG:FO 2-phospho-L-lactate transferase: MSBRM_0533.
5) Coenzyme F420-0 <=> Coenzyme F420-1. Coenzyme F420-0 + GTP + L-Glutamate <=> Coenzyme F420-1 + GDP + Orthophosphate (R09399, EC 6.3.2.31). Catalysed by coenzyme F420-0:L-glutamate ligase / coenzyme F420-1:gamma-L-glutamate ligase: MSBRM_0140.
6) Coenzyme F420-1 <=> Coenzyme F420. Coenzyme F420-1 + GTP + L-Glutamate <=> Coenzyme F420 + GDP + Orthophosphate (R09400, EC 6.3.2.34). Catalysed by coenzyme F420-0:L-glutamate ligase / coenzyme F420-1:gamma-L-glutamate ligase: MSBRM_0140.

Coenzyme F430 biosynthesis, sirohydrochlorin => coenzyme F430 (module M00836, complete in this genome)
1) Sirohydrochlorin <=> Nickel-sirohydrochlorin. Sirohydrochlorin + Nickel(2+) <=> Nickel-sirohydrochlorin + 2 H+ (R11626, EC 4.99.1.11). Catalysed by sirohydrochlorin cobalto/nickelchelatase: MSBRM_0575.
2) Nickel-sirohydrochlorin <=> Nickel-sirohydrochlorin a,c-diamide. Nickel-sirohydrochlorin + 2 ATP + 2 L-Glutamine + 2 H2O <=> Nickel-sirohydrochlorin a,c-diamide + 2 ADP + 2 L-Glutamate + 2 Orthophosphate (R11627, EC 6.3.5.12). Catalysed by Ni-sirohydrochlorin a,c-diamide synthase: MSBRM_0571.
3) Nickel-sirohydrochlorin a,c-diamide <=> 15,17(3)-Seco-F430-17(3)-acid. ATP + Nickel-sirohydrochlorin a,c-diamide + 3 Reduced acceptor + H2O <=> ADP + Orthophosphate + 15,17(3)-Seco-F430-17(3)-acid + 3 Acceptor (R11628, EC 6.3.3.7). Catalysed by Ni-sirohydrochlorin a,c-diamide reductive cyclase subunit CfbC: MSBRM_0572; Ni-sirohydrochlorin a,c-diamide reductive cyclase subunit CfbD: MSBRM_0573.
4) 15,17(3)-Seco-F430-17(3)-acid <=> Coenzyme F430. 15,17(3)-Seco-F430-17(3)-acid + ATP <=> Coenzyme F430 + ADP + Orthophosphate (R11629, EC 6.4.1.9). Catalysed by coenzyme F430 synthetase: MSBRM_0574.

Acetyl-CoA pathway, CO2 => acetyl-CoA (module M00422, complete in this genome)
1) CO2 <=> CO. CO + H2O + 2 Oxidized ferredoxin <=> CO2 + 2 Reduced ferredoxin + 2 H+ (R07157, EC 1.2.7.4). Catalysed by anaerobic carbon-monoxide dehydrogenase, CODH/ACS complex subunit alpha: MSBRM_0628, MSBRM_2755; anaerobic carbon-monoxide dehydrogenase, CODH/ACS complex subunit epsilon: MSBRM_0627, MSBRM_2756; anaerobic carbon-monoxide dehydrogenase iron sulfur subunit: MSBRM_2316; anaerobic carbon-monoxide dehydrogenase catalytic subunit: MSBRM_1052, MSBRM_2317.
2) CO <=> Acetyl-CoA. Reaction R09096 (MSBRM_0626, MSBRM_2757, MSBRM_0624, MSBRM_2759, MSBRM_0623, MSBRM_2760), as in step 3 of module M00357. Alternatively: Acetyl-CoA + Tetrahydrosarcinapterin <=> CoA + 5-Methyl-H4SPT + CO (R10219). Catalysed by acetyl-CoA decarbonylase/synthase, CODH/ACS complex subunit beta: MSBRM_0626, MSBRM_2757; acetyl-CoA decarbonylase/synthase, CODH/ACS complex subunit delta: MSBRM_0624, MSBRM_2759; acetyl-CoA decarbonylase/synthase, CODH/ACS complex subunit gamma: MSBRM_0623, MSBRM_2760.

Pentose phosphate pathway, archaea, fructose-6P => ribose-5P (module M00580, complete in this genome)
1) D-Fructose 6-phosphate <=> D-arabino-Hex-3-ulose 6-phosphate. D-arabino-Hex-3-ulose 6-phosphate <=> D-Fructose 6-phosphate (R05339, EC 5.3.1.27). Catalysed by 6-phospho-3-hexuloisomerase: MSBRM_1108; 3-hexulose-6-phosphate synthase / 6-phospho-3-hexuloisomerase: MSBRM_3392.
2) D-arabino-Hex-3-ulose 6-phosphate <=> D-Ribulose 5-phosphate. D-Ribulose 5-phosphate + Formaldehyde <=> D-arabino-Hex-3-ulose 6-phosphate (R05338, EC 4.1.2.43). Catalysed by bifunctional enzyme Fae/Hps: MSBRM_0067; 3-hexulose-6-phosphate synthase / 6-phospho-3-hexuloisomerase: MSBRM_3392.
3) D-Ribulose 5-phosphate <=> D-Ribose 5-phosphate. D-Ribose 5-phosphate <=> D-Ribulose 5-phosphate (R01056, EC 5.3.1.6). Catalysed by ribose 5-phosphate isomerase A: MSBRM_2163.

CAM (Crassulacean acid metabolism), dark (module M00168, complete in this genome)
1) Phosphoenolpyruvate + CO2 <=> Oxaloacetate. Orthophosphate + Oxaloacetate <=> H2O + Phosphoenolpyruvate + CO2 (R00345, EC 4.1.1.31). Catalysed by phosphoenolpyruvate carboxylase: MSBRM_1121.
2) Oxaloacetate <=> (S)-Malate. (S)-Malate + NAD+ <=> Oxaloacetate + NADH + H+ (R00342, EC 1.1.1.37). Catalysed by malate dehydrogenase: MSBRM_2946.

Reductive citrate cycle (Arnon-Buchanan cycle) (module M00173, partly present)
1) Acetyl-CoA <=> Pyruvate. 2 Reduced ferredoxin + Acetyl-CoA + CO2 + 2 H+ <=> 2 Oxidized ferredoxin + Pyruvate + CoA (R01196, EC 1.2.7.1, 1.2.7.11). Catalysed by pyruvate ferredoxin oxidoreductase alpha subunit: MSBRM_3494; pyruvate ferredoxin oxidoreductase beta subunit: MSBRM_1591, MSBRM_3495; pyruvate ferredoxin oxidoreductase delta subunit: MSBRM_3493; pyruvate ferredoxin oxidoreductase gamma subunit: MSBRM_3492; 2-oxoglutarate/2-oxoacid ferredoxin oxidoreductase subunit alpha: MSBRM_2215; 2-oxoglutarate/2-oxoacid ferredoxin oxidoreductase subunit beta: MSBRM_2214.
2) Pyruvate <=> Phosphoenolpyruvate. ATP + Pyruvate + H2O <=> AMP + Phosphoenolpyruvate + Orthophosphate (R00199, EC 2.7.9.2). Catalysed by pyruvate, water dikinase: MSBRM_1744, MSBRM_2209. Alternatively: ATP + Pyruvate + Orthophosphate <=> AMP + Phosphoenolpyruvate + Diphosphate (R00206, EC 2.7.9.1). Catalysed by pyruvate, orthophosphate dikinase: MSBRM_0488.
3) Phosphoenolpyruvate <=> Oxaloacetate. Reaction R00345 (MSBRM_1121), as in step 1 of module M00168.
  Alternative to steps 2-3: Pyruvate <=> Oxaloacetate. ATP + Pyruvate + HCO3- <=> ADP + Orthophosphate + Oxaloacetate (R00344, EC 6.4.1.1). Catalysed by pyruvate carboxylase subunit A: MSBRM_2871; pyruvate carboxylase subunit B: MSBRM_2872.
4) Oxaloacetate <=> (S)-Malate. Reaction R00342 (MSBRM_2946), as in step 2 of module M00168.
5) (S)-Malate <=> Fumarate. (S)-Malate <=> Fumarate + H2O (R01082, EC 4.2.1.2). Catalysed by fumarate hydratase subunit alpha: MSBRM_1583; fumarate hydratase subunit beta: MSBRM_1582.
6) Fumarate <=> Succinate. Reaction R02164 or R00402. No gene is listed for this step.
7) Succinate <=> Succinyl-CoA. Reaction R00405. No gene is listed for this step.
8) Succinyl-CoA <=> 2-Oxoglutarate. 2 Reduced ferredoxin + Succinyl-CoA + CO2 + 2 H+ <=> 2 Oxidized ferredoxin + 2-Oxoglutarate + CoA (R01197, EC 1.2.7.11, 1.2.7.3). Catalysed by 2-oxoglutarate/2-oxoacid ferredoxin oxidoreductase subunit alpha: MSBRM_2215; 2-oxoglutarate/2-oxoacid ferredoxin oxidoreductase subunit beta: MSBRM_2214.
9) 2-Oxoglutarate <=> Isocitrate. Reaction R00267. No gene is listed for this step.
10) Isocitrate <=> cis-Aconitate. Isocitrate <=> cis-Aconitate + H2O (R01900, EC 4.2.1.3). Catalysed by aconitate hydratase: MSBRM_0333.
11) cis-Aconitate <=> Citrate. Citrate <=> cis-Aconitate + H2O (R01325, EC 4.2.1.3). Catalysed by aconitate hydratase: MSBRM_0333.
12) Citrate <=> (3S)-Citryl-CoA. Reaction R01322. No gene is listed for this step.
13) (3S)-Citryl-CoA <=> Oxaloacetate + Acetyl-CoA. Reaction R00354. No gene is listed for this step.

Reductive pentose phosphate cycle (Calvin cycle) (module M00165, partly present)
1) CO2 + D-Ribulose 1,5-bisphosphate <=> 3-Phospho-D-glycerate. D-Ribulose 1,5-bisphosphate + CO2 + H2O <=> 2 3-Phospho-D-glycerate (R00024, EC 4.1.1.39). Catalysed by ribulose-bisphosphate carboxylase large chain: MSBRM_0092.
2) 3-Phospho-D-glycerate <=> 3-Phospho-D-glyceroyl phosphate. ATP + 3-Phospho-D-glycerate <=> ADP + 3-Phospho-D-glyceroyl phosphate (R01512, EC 2.7.2.3). Catalysed by phosphoglycerate kinase: MSBRM_1923, MSBRM_2512.
3) 3-Phospho-D-glyceroyl phosphate <=> D-Glyceraldehyde 3-phosphate. D-Glyceraldehyde 3-phosphate + Orthophosphate + NAD+ <=> 3-Phospho-D-glyceroyl phosphate + NADH + H+ (R01061, EC 1.2.1.59). Catalysed by glyceraldehyde-3-phosphate dehydrogenase (NAD(P)+) (phosphorylating): MSBRM_1921, MSBRM_2242. Alternatively: D-Glyceraldehyde 3-phosphate + Orthophosphate + NADP+ <=> 3-Phospho-D-glyceroyl phosphate + NADPH + H+ (R01063, EC 1.2.1.59). Catalysed by glyceraldehyde-3-phosphate dehydrogenase (NAD(P)+) (phosphorylating): MSBRM_1921, MSBRM_2242.
4) D-Glyceraldehyde 3-phosphate <=> Glycerone phosphate (R01015, EC 5.3.1.1). Catalysed by triosephosphate isomerase (TIM): MSBRM_0068.
5) D-Glyceraldehyde 3-phosphate + Glycerone phosphate <=> D-Fructose 1,6-bisphosphate. D-Fructose 1,6-bisphosphate <=> Glycerone phosphate + D-Glyceraldehyde 3-phosphate (R01068, EC 4.1.2.13). Catalysed by fructose-bisphosphate aldolase / 6-deoxy-5-ketofructose 1-phosphate synthase: MSBRM_2208, MSBRM_2781; fructose-bisphosphate aldolase / 2-amino-3,7-dideoxy-D-threo-hept-6-ulosonate synthase: MSBRM_0075, MSBRM_0291.
6) D-Fructose 1,6-bisphosphate <=> D-Fructose 6-phosphate. D-Fructose 1,6-bisphosphate + H2O <=> D-Fructose 6-phosphate + Orthophosphate (R00762, EC 3.1.3.11). Catalysed by fructose-1,6-bisphosphatase II: MSBRM_2542.
7) D-Fructose 6-phosphate + D-Glyceraldehyde 3-phosphate <=> D-Erythrose 4-phosphate + D-Xylulose 5-phosphate. Reaction R01067. No gene is listed for this step.
8) D-Erythrose 4-phosphate + Glycerone phosphate <=> Sedoheptulose 1,7-bisphosphate. Reaction R01829. No gene is listed for this step.
9) From the product of step 7: D-Erythrose 4-phosphate + D-Fructose 6-phosphate <=> Sedoheptulose 7-phosphate + D-Glyceraldehyde 3-phosphate. Reaction R08575. No gene is listed for this step.
10) From the product of step 8: Sedoheptulose 1,7-bisphosphate <=> Sedoheptulose 7-phosphate. Reaction R01845. No gene is listed for this step.
11) Sedoheptulose 7-phosphate + D-Glyceraldehyde 3-phosphate <=> D-Ribose 5-phosphate + D-Xylulose 5-phosphate. Reaction R01641. No gene is listed for this step.
